AGORA2 Escherichia coli P0304777 4: Pyruvate metabolism
Organism: Escherichia coli P0304777 4
24 reactions and 35 genes.

- Acetaldehyde + CoA + NAD+ <=> Acetyl-CoA + H+ + NADH in the cytosol. acetaldehyde dehydrogenase (acetylating) (EC 1.2.1.10), encoded by ECP03047774_RS13020 or ECP03047774_RS06745.
- Acetyl-CoA + Carboxybiotin-carboxyl-carrier protein => Holocarboxylase (biotin covalent bound to Lys residue of apoC) + Malonyl-CoA in the cytosol. Acetyl-CoA:carbon-dioxide ligase (ADP-forming) (EC 6.4.1.2), encoded by ECP03047774_RS00935 and ECP03047774_RS12430.
- Acetyl-CoA + CO2 + Reduced ferredoxin <=> CoA + Oxidized ferredoxin + H+ + Pyruvate in the cytosol. Pyruvate-flavodoxin oxidoreductase (EC 1.2.7.-) (EC 1.2.7.1), encoded by ECP03047774_RS07410.
- D-lactate + NAD+ <=> H+ + NADH + Pyruvate in the cytosol. D-Lactate Dehydrogenase (EC 1.1.1.28), encoded by ECP03047774_RS07425 or ECP03047774_RS11500.
- CoA + Pyruvate => Acetyl-CoA + Formate in the cytosol. pyruvate formate lyase (EC 2.3.1.54), encoded by (ECP03047774_RS21455 or ECP03047774_RS04265 or ECP03047774_RS17020) or (ECP03047774_RS21460 or ECP03047774_RS04270 or ECP03047774_RS04670).
- Acetyl-CoA + phosphate <=> Acetyl phosphate + CoA in the cytosol. phosphotransacetylase (EC 2.3.1.8), encoded by ECP03047774_RS12335.
- Acetate + ATP <=> Acetyl phosphate + ADP in the cytosol. acetate kinase (EC 2.7.2.1), encoded by ECP03047774_RS17025 or ECP03047774_RS12330.
- Acetyl phosphate + H2O => Acetate + H+ + phosphate in the cytosol. acylphosphatase (2) (EC 3.6.1.7), encoded by ECP03047774_RS05015.
- Formate + H+ => CO2 + Hydrogen in the cytosol. Formate-hydrogen lyase (EC 1.2.1.2, 1.12.1.2), no gene assigned.
- H2O + Pyruvate + Ubiquinone-8 => Acetate + CO2 + Ubiquinol-8 in the cytosol. pyruvate oxidase (EC 1.2.2.2), encoded by ECP03047774_RS04510.
- CO2 + NADH + Succinyl-CoA => 2-Oxoglutarate + CoA + NAD+ in the cytosol. 2-Oxogluterate synthase (EC 1.2.4.2, 1.8.1.4, 2.3.1.61), encoded by ECP03047774_RS03410 or ECP03047774_RS03415.
- D-Glyceraldehyde + H+ + NADH <=> Glycerol + NAD+ in the cytosol. alcohol dehydrogenase (glycerol) (EC 1.1.1.1), encoded by ECP03047774_RS23175 or ECP03047774_RS06745 or ECP03047774_RS19295 or ECP03047774_RS07880 or ECP03047774_RS01560.
- H2O + (S)-lactaldehyde + NAD+ => 2 H+ + L-lactate + NADH in the cytosol. Lactaldehyde Dehydrogenase (EC 1.2.1.22), encoded by ECP03047774_RS19290 or ECP03047774_RS07570.
- 2 Ferricytochrome c + L-lactate => 2 Ferrocytochrome C + 2 H+ + Pyruvate in the cytosol. L-Lactate dehydrogenase, irreversible, encoded by ECP03047774_RS19410.
- L-lactate + Ubiquinone-8 => Pyruvate + Ubiquinol-8 in the cytosol. L-Lactate dehydrogenase (ubiquinone) (EC 1.1.2.3), encoded by ECP03047774_RS19410.
- L-lactate + Menaquinone 8 => Menaquinol 8 + Pyruvate in the cytosol. L-Lactate dehydrogenase (menaquinone) (EC 1.1.2.3), encoded by ECP03047774_RS19410.
- L-malate + NADP+ => CO2 + NADPH + Pyruvate in the cytosol. Malic Enzyme (NADP) (EC 1.1.1.40), encoded by ECP03047774_RS13060.
- H+ + Oxaloacetate + phosphate <=> CO2 + H2O + Phosphoenolpyruvate in the cytosol. phosphoenolpyruvate carboxylase, reversible (EC 4.1.1.31), encoded by ECP03047774_RS21480.
- glycerone + Phosphoenolpyruvate => Dihydroxyacetone phosphate + Pyruvate in the cytosol. Dihydroxyacetone phosphotransferase (EC 2.7.1.121), encoded by ECP03047774_RS06525 or ECP03047774_RS06525 or ECP03047774_RS06525 or ECP03047774_RS06530 or ECP03047774_RS06525 or ECP03047774_RS06535.
- Dihydroxyacetone phosphate => methylglyoxal + phosphate in the cytosol. Methylglyoxal Synthase (EC 4.2.3.3), encoded by ECP03047774_RS04985.
- Reduced glutathione + methylglyoxal => (R)-S-lactoylglutathionate(1-) in the cytosol. Lactoylglutathione Lyase (EC 4.4.1.5), encoded by ECP03047774_RS08850.
- H2O + (R)-S-lactoylglutathionate(1-) => Reduced glutathione + H+ + D-lactate in the cytosol. Hydroxyacylglutathione Hydrolase (EC 3.1.2.6), encoded by ECP03047774_RS01055.
- 2 Ferricytochrome c + D-lactate => 2 Ferrocytochrome C + 2 H+ + Pyruvate in the cytosol. D-Lactate dehydrogenase irreversible (EC 1.1.2.4, 1.1.2.5), encoded by ECP03047774_RS11500 or ECP03047774_RS07425.
- D-lactate + Ubiquinone-8 => Pyruvate + Ubiquinol-8 in the cytosol. D-lactate dehydrogenase (EC 1.1.2.4), encoded by ECP03047774_RS11500 or ECP03047774_RS07425.

Genes: ECP03047774_RS13020, ECP03047774_RS06745, ECP03047774_RS00935, ECP03047774_RS12430, ECP03047774_RS17025, ECP03047774_RS12330, ECP03047774_RS05015, ECP03047774_RS03410, ECP03047774_RS03415, ECP03047774_RS23175, ECP03047774_RS19295, ECP03047774_RS07880, ECP03047774_RS01560, ECP03047774_RS06525, ECP03047774_RS06530, ECP03047774_RS06535, ECP03047774_RS11500, ECP03047774_RS07425, ECP03047774_RS01055, ECP03047774_RS19290, ECP03047774_RS07570, ECP03047774_RS08850, ECP03047774_RS19410, ECP03047774_RS13060, ECP03047774_RS04985, ECP03047774_RS21455, ECP03047774_RS04265, ECP03047774_RS17020, ECP03047774_RS21460, ECP03047774_RS04270, ECP03047774_RS04670, ECP03047774_RS07410, ECP03047774_RS04510, ECP03047774_RS21480, ECP03047774_RS12335